1244529.3 (emmamglass/PATHGENN): Histidine metabolism
Organism: Campylobacter fetus subsp. testudinum Sp3
12 reactions and 12 genes.
The model file names no subsystems; reactions are grouped by the subsystem or pathway that their identifiers have in BiGG, VMH, KEGG or MetaCyc, so a group may be only a fragment of its pathway.
The model names genes by KEGG entries, such as rsa:RSal33209_1322. These are probably homologs, not this organism's own genes.

- 4-Imidazolone-5-propanoate <=> Urocanate + H2O in the cytosol. 4,5-Dihydro-4-oxo-5-imidazolepropanoate hydro-lyase (EC 4.2.1.49), encoded by rsa:RSal33209_1322.
- ATP + PRPP => PPi + H+ + Phosphoribosyl-ATP in the cytosol. Phosphoribosyladenosine Triphosphate:Pyrophosphate Phosphoribosyltransferase (EC 2.4.2.17), encoded by camp:CFT03427_1129.
- Phosphoribosyl-ATP + H2O => Phosphoribosyl-AMP + PPi + 2 H+ in the cytosol. Phosphoribosyl-Atp Pyrophosphatase (EC 3.6.1.31), encoded by camp:CFT03427_0308.
- H2O + Phosphoribosyl-AMP <=> phosphoribosylformiminoaicar-phosphate in the cytosol. 1-(5-phospho-D-ribosyl)-AMP 1,6-hydrolase (EC 3.5.4.19), encoded by camp:CFT03427_0308.
- phosphoribosylformiminoaicar-phosphate <=> phosphoribulosylformimino-AICAR-phosphate in the cytosol. 1-(5-Phosphoribosyl)-5-[(5-Phosphoribosylamino)Methylideneamino]Imidazole-4-Carboxamide Ketol-Isomerase (EC 5.3.1.16), encoded by camp:CFT03427_1315.
- phosphoribulosylformimino-AICAR-phosphate + L-Glutamine => D-erythro-imidazol-glycerol-phosphate + L-Glutamate + H+ + AICAR in the cytosol. GLUTAMIDOTRANS-RXN (EC 2.4.2.-, 4.1.3.-, 4.3.2.10), encoded by camp:CFT03427_1316 or camp:CFT03427_1753.
- imidazole acetol-phosphate + L-Glutamate <=> 2-Oxoglutarate + L-histidinol-phosphate in the cytosol. 5-Amino-2-oxopentanoate:2-oxoglutarate aminotransferase (EC 2.6.1.9), encoded by cfp:CR44_01385.
- L-histidinol-phosphate + H2O => Phosphate + L-Histidinol in the cytosol. HISTIDPHOS-RXN (EC 3.1.3.15), encoded by camp:CFT03427_1032.
- L-Histidinol + NAD <=> NADH + H+ + L-Histidinal in the cytosol. Histidinol dehydrogenase (EC 1.1.1.23), encoded by tpi:TREPR_3204 or camp:CFT03427_0523.
- NAD + L-Histidinal + H2O <=> NADH + L-Histidine + 2 H+ in the cytosol. Histidinal dehydrogenase (EC 1.1.1.23), encoded by tpi:TREPR_3204 or camp:CFT03427_0523.
- L-Histidine => Urocanate + NH3 in the cytosol. L-Histidine Ammonia-Lyase (Urocanate-Forming) (EC 4.3.1.3), encoded by cfp:CR44_00710.
- D-erythro-imidazol-glycerol-phosphate => H2O + imidazole acetol-phosphate in the cytosol. D-erythro-1-(Imidazol-4-yl)glycerol 3-phosphate hydro-lyase (EC 4.2.1.19), encoded by camp:CFT03427_1167.

Genes: rsa:RSal33209_1322, tpi:TREPR_3204, camp:CFT03427_0523, camp:CFT03427_0308, camp:CFT03427_1032, cfp:CR44_01385, camp:CFT03427_1129, camp:CFT03427_1316, camp:CFT03427_1753, camp:CFT03427_1315, cfp:CR44_00710, camp:CFT03427_1167